Model Exported from COBRA Toolbox (hongzhonglu/yeast_GEM_multi_omics_analysis): One carbon pool by folate
Organism: Saccharomyces cerevisiae S288C
7 reactions and 4 genes.

1. 5,10-methylenetetrahydrofolate reductase (NADPH) (r_0080)
   5,10-methylenetetrahydrofolate + H+ + NADPH => 5-methyltetrahydrofolate + NADP(+)  (cytoplasm)
   Genes: MET13 or MET12
   Note: model.S(601,63) curated (PR #222)

2. methylenetetrahydrofolate dehydrogenase (NADP) (r_0732)
   5,10-methylenetetrahydrofolate + NADP(+) <=> 5,10-methenyl-THF + NADPH  (cytoplasm)
   Genes: ADE3

3. methenyltetrahydrofolate cyclohydrolase (r_0725)
   5,10-methenyl-THF + H2O <=> 10-formyl-THF + H+  (cytoplasm)
   Genes: ADE3

4. formate-tetrahydrofolate ligase (r_0446)
   ATP + formate + THF <=> 10-formyl-THF + ADP + phosphate  (cytoplasm)
   Genes: ADE3

5. formate-tetrahydrofolate ligase (r_0447)
   ATP + formate + THF <=> 10-formyl-THF + ADP + phosphate  (cytoplasm)
   Genes: MIS1

6. methenyltetrahydrifikate cyclohydrolase (r_0724)
   5,10-methenyl-THF + H2O <=> 10-formyl-THF + H+  (cytoplasm)
   Genes: MIS1

7. methylenetetrahydrofolate dehydrogenase (NADP) (r_0733)
   5,10-methylenetetrahydrofolate + NADP(+) <=> 5,10-methenyl-THF + NADPH  (cytoplasm)
   Genes: MIS1

Genes: MET13, MET12, ADE3, MIS1